phaeogem Ectocarpus sp2 MALE: chorismate biosynthesis from 3-dehydroquinate
Organism: Ectocarpus
5 reactions and 7 genes.

1. 3-Dehydroquinate hydro-lyase (3-DEHYDROQUINATE-DEHYDRATASE-RXN)
   3-dehydroquinate <-> H2O + 3-dehydroshikimate  (cytosol)
   Genes: (Ecto_sp2_M_contig15_3354_1) or (Ecto_sp2_M_contig9653_16547_1) or (Ecto_sp2_M_contig817_15158_1)

2. Shikimate:NADP+ 5-oxidoreductase (SHIKIMATE-5-DEHYDROGENASE-RXN)
   H+ + 3-dehydroshikimate + NADPH -> shikimate + NADP+  (cytosol)
   Genes: Ecto_sp2_M_contig15_3354_1

3. ATP:shikimate 3-phosphotransferase (SHIKIMATE-KINASE-RXN)
   shikimate + ATP -> H+ + shikimate 3-phosphate + ADP  (cytosol)
   Genes: Ecto_sp2_M_contig15_3354_1

4. Phosphoenolpyruvate:3-phosphoshikimate (2.5.1.19-RXN)
   shikimate 3-phosphate + phosphoenolpyruvate <-> phosphate + 5-enolpyruvoyl-shikimate 3-phosphate  (cytosol)
   Genes: (Ecto_sp2_M_contig11875_1430_1 and Ecto_sp2_M_contig14244_2967_1) or (Ecto_sp2_M_contig15_3354_1)

5. 5-O-(1-Carboxyvinyl)-3-phosphoshikimate phosphate-lyase (CHORISMATE-SYNTHASE-RXN)
   5-enolpyruvoyl-shikimate 3-phosphate -> chorismate + phosphate  (cytosol)
   Genes: (Ecto_sp2_M_contig8079_15077_1) or (Ecto_sp2_M_contig1525_3484_1)